One subsystem of Neuro SBML fbc format (chaplenf/microBiome-v2.1), a genome-scale metabolic model of an organism or community that the file does not name: 15 reactions and 17 genes.
The model file names no subsystems; reactions are grouped by the subsystem or pathway that their identifiers have in BiGG, VMH, KEGG or MetaCyc, so a group may be only a fragment of its pathway.

1. alpha-D-Glucose 1-phosphate 1,6-phosphomutase, EC 5.4.2.2, 5.4.2.5
   Glucose-1-phosphate <-> D-glucose-6-phosphate  (cytosol)
   Genes: peg__SBML_DOT__1816 [peg_._1816]

2. alpha-D-Glucose 6-phosphate ketol-isomerase, EC 5.1.3.15, 5.3.1.9
   D-glucose-6-phosphate <-> beta-D-Glucose 6-phosphate  (cytosol)
   Genes: peg__SBML_DOT__975 [peg_._975] or peg__SBML_DOT__2164 [peg_._2164]

3. ATP:D-glucose 6-phosphotransferase, EC 2.7.1.1, 2.7.1.2
   ATP + beta-D-Glucose <-> ADP + beta-D-Glucose 6-phosphate  (cytosol)
   Genes: peg__SBML_DOT__1625 [peg_._1625]

4. beta-D-Glucose 6-phosphate ketol-isomerase, EC 5.3.1.9
   beta-D-Glucose 6-phosphate <-> D-fructose-6-phosphate  (cytosol)
   Genes: peg__SBML_DOT__2164 [peg_._2164]

5. Acetate:CoA ligase (AMP-forming), EC 6.2.1.1
   ATP + CoA + Acetate + H+ <-> PPi + AMP + Acetyl-CoA  (cytosol)
   Genes: peg__SBML_DOT__2237 [peg_._2237]

6. acetyl-CoA:enzyme N6-(dihydrolipoyl)lysine S-acetyltransferase, EC 2.3.1.12
   Acetyl-CoA + Dihydrolipoamide <-> CoA + S-Acetyldihydrolipoamide  (cytosol)
   Genes: peg__SBML_DOT__346 [peg_._346]

7. 2-(alpha-Hydroxyethyl)thiamine diphosphate:lipoamide, EC 1.2.4.1
   Lipoamide + 2-Hydroxyethyl-ThPP <-> TPP + S-Acetyldihydrolipoamide  (cytosol)
   Genes: peg__SBML_DOT__347 [peg_._347]

8. pyruvate:thiamin diphosphate acetaldehydetransferase, EC 1.2.4.1, 2.2.1.6, 4.1.1.1
   Pyruvate + TPP + H+ -> CO2 + 2-Hydroxyethyl-ThPP  (cytosol)
   Genes: (peg__SBML_DOT__1272 [peg_._1272] and peg__SBML_DOT__1273 [peg_._1273]) or peg__SBML_DOT__347 [peg_._347]

9. ATP:pyruvate O2-phosphotransferase, EC 2.7.1.40
   ATP + Pyruvate <-> ADP + Phosphoenolpyruvate  (cytosol)
   Genes: peg__SBML_DOT__311 [peg_._311] and peg__SBML_DOT__139 [peg_._139]

10. 2-Phospho-D-glycerate hydro-lyase, EC 4.2.1.11
   2-Phospho-D-glycerate <-> H2O + Phosphoenolpyruvate  (cytosol)
   Genes: peg__SBML_DOT__1012 [peg_._1012]

11. 2-Phospho-D-glycerate 2,3-phosphomutase, EC 5.4.2.1, 5.4.2.11, 5.4.2.12
   2-Phospho-D-glycerate <-> 3-Phosphoglycerate  (cytosol)
   Genes: peg__SBML_DOT__1709 [peg_._1709] or peg__SBML_DOT__171 [peg_._171]

12. ATP:3-phospho-D-glycerate 1-phosphotransferase, EC 2.7.2.3
   ATP + H+ + 3-Phosphoglycerate <-> ADP + 1,3-Bisphospho-D-glycerate  (cytosol)
   Genes: peg__SBML_DOT__312 [peg_._312]

13. D-Glyceraldehyde-3-phosphate:NADP+ oxidoreductase(phosphorylating), EC 1.2.1.13, 1.2.1.59
   NADPH + 1,3-Bisphospho-D-glycerate -> NADP + Phosphate + Glyceraldehyde3-phosphate  (cytosol)
   Genes: peg__SBML_DOT__313 [peg_._313]

14. D-Glyceraldehyde-3-phosphate ketol-isomerase, EC 5.3.1.1
   Glyceraldehyde3-phosphate <-> Glycerone-phosphate  (cytosol)
   Genes: peg__SBML_DOT__1708 [peg_._1708]

15. D-Glyceraldehyde-3-phosphate:NAD+ oxidoreductase(phosphorylating), EC 1.2.1.12, 1.2.1.59
   NADH_C21H27N7O14P2 + Phosphate + Glyceraldehyde3-phosphate <-> NADH + 1,3-Bisphospho-D-glycerate  (cytosol)
   Genes: peg__SBML_DOT__313 [peg_._313]

Genes: peg__SBML_DOT__1816, peg__SBML_DOT__346, peg__SBML_DOT__1708, peg__SBML_DOT__312, peg__SBML_DOT__1625, peg__SBML_DOT__313, peg__SBML_DOT__975, peg__SBML_DOT__2164, peg__SBML_DOT__2237, peg__SBML_DOT__311, peg__SBML_DOT__139, peg__SBML_DOT__1012, peg__SBML_DOT__1709, peg__SBML_DOT__171, peg__SBML_DOT__347, peg__SBML_DOT__1272, peg__SBML_DOT__1273

Subsystem: Glycolysis / Gluconeogenesis